One carbon pool by folate in an organism or community that the file does not name
Subsystem of SRR9220513.asm1 (Gibbons-Lab/2021_microbiome_course_data), a genome-scale metabolic model of an organism or community that the file does not name. It holds 3 reactions and 2 genes.
The model file names no subsystems; reactions are grouped by the subsystem or pathway that their identifiers have in BiGG, VMH, KEGG or MetaCyc, so a group may be only a fragment of its pathway.

- 7,8-Dihydrofolate + H+ + NADH => NAD+ + 5,6,7,8-Tetrahydrofolate in the cytosol. Dihydrofolate reductase (NAD+) (EC 1.5.1.3), encoded by k141_31_64.
- S Aminomethyldihydrolipoylprotein CH6NS2X + 5,6,7,8-Tetrahydrofolate => Dihydrolipolprotein H2S2X + 5,10-Methylenetetrahydrofolate + Ammonium in the cytosol. Glycine cleavage complex (EC 2.1.2.10), no gene assigned.
- N1-(5-Phospho-D-ribosyl)glycinamide + H2O + 5,10-Methenyltetrahydrofolate => N2-Formyl-N1-(5-phospho-D-ribosyl)glycinamide + 2 H+ + 5,6,7,8-Tetrahydrofolate in the cytosol. FGFT_1, encoded by k141_198_64.

Genes: k141_31_64, k141_198_64